Cardiolipin Biosynthesis CL(8:0/13:0/a-13:0/i-24:0) (SMP0228680)

Organism: Homo sapiens
Category: Metabolite Pathway / Metabolic

Summary:
Cardiolipin (CL) is an important component of the inner mitochondrial membrane where it constitutes about 20% of the total lipid composition. It is essential for the optimal function of numerous enzymes that are involved in mitochondrial energy metabolism (Wikipedia). Cardiolipin biosynthesis occurs mainly in the mitochondria, but there also exists an alternative synthesis route for CDP-diacylglycerol that takes place in the endoplasmic reticulum. This second route may supplement this pathway. All membrane-localized enzymes are coloured dark green in the image. First, dihydroxyacetone phosphate (or glycerone phosphate) from glycolysis is used by the cytosolic enzyme glycerol-3-phosphate dehydrogenase [NAD(+)] to synthesize sn-glycerol 3-phosphate. Second, the mitochondrial outer membrane enzyme glycerol-3-phosphate acyltransferase esterifies an acyl-group to the sn-1 position of sn-glycerol 3-phosphate to form 1-acyl-sn-glycerol 3-phosphate (lysophosphatidic acid or LPA). Third, the enzyme 1-acyl-sn-glycerol-3-phosphate acyltransferase converts LPA into phosphatidic acid (PA or 1,2-diacyl-sn-glycerol 3-phosphate) by esterifying an acyl-group to the sn-2 position of the glycerol backbone. PA is then transferred to the inner mitochondrial membrane to continue cardiolipin synthesis. Fourth, magnesium-dependent phosphatidate cytidylyltransferase catalyzes the conversion of PA into CDP-diacylglycerol. Fifth, CDP-diacylglycerol--glycerol-3-phosphate 3-phosphatidyltransferase synthesizes phosphatidylglycerophosphate (PGP). Sixth, phosphatidylglycerophosphatase and protein-tyrosine phosphatase dephosphorylates PGP to form phosphatidylglycerol (PG). Last, cardiolipin synthase catalyzes the synthesis of cardiolipin by transferring a phosphatidyl group from a second CDP-diacylglycerol to PG. It requires a divalent metal cation cofactor.

Proteins:
Glycerol-3-phosphate dehydrogenase [NAD(+)], cytoplasmic (GPD1, P21695); 1-Acyl-sn-glycerol-3-phosphate acyltransferase epsilon (AGPAT5, Q9NUQ2); Phosphatidate cytidylyltransferase 2 (CDS2, O95674); CDP-diacylglycerol--glycerol-3-phosphate 3-phosphatidyltransferase, mitochondrial (PGS1, Q32NB8); Phosphatidylglycerophosphatase and protein-tyrosine phosphatase 1 (PTPMT1, Q8WUK0); Cardiolipin synthase (CRLS1, Q9UJA2); Glycerol-3-phosphate acyltransferase

Genes in the diagram:
GPAM

Metabolites:
CDP-DG(a-13:0/i-24:0); Coenzyme A; Cytidine monophosphate; Cytidine triphosphate; Dihydroxyacetone phosphate; Glycerol 3-phosphate; Hydrogen Ion; LysoPA(8:0/0:0); NAD; NADH; Octanoyl-CoA; PA(8:0/13:0); PG(16:0/16:0); Phosphate; Pyrophosphate; Tridecanoyl-CoA; Water

Reactions among these elements:
1. Dihydroxyacetone phosphate + NADH => Glycerol 3-phosphate + NAD; catalysed by Glycerol-3-phosphate dehydrogenase [NAD(+)], cytoplasmic (GPD1)
2. Octanoyl-CoA + Glycerol 3-phosphate => Coenzyme A + LysoPA(8:0/0:0); catalysed by Glycerol-3-phosphate acyltransferase (GPAM)
3. LysoPA(8:0/0:0) + Tridecanoyl-CoA => Coenzyme A + PA(8:0/13:0); catalysed by 1-Acyl-sn-glycerol-3-phosphate acyltransferase epsilon

References:
PMID 16678169, PMID 21173190, PMID 22409430, PMID 18238778, PMID 24549054, PMID 7772607, PMID 14702039, PMID 17974005